AGORA2 Salmonella enterica subsp enterica serovar Enteritidis str CDC 2010K 1559: Cell wall biosynthesis
Organism: Salmonella enterica subsp enterica serovar Enteritidis str CDC 2010K 1559
35 reactions and 23 genes.

reaction | equation | compartment | EC | gene rule | PMID
Ethanolamine ammonia-lyase | Ethanolamine => Acetaldehyde + Ammonium | cytosol | 4.3.1.7 | SEEE1559_RS24560 or SEEE1559_RS24565 | -
glucosamine-1-phosphate N-acetyltransferase | Acetyl-CoA + D-Glucosamine 1-phosphate => N-Acetyl-D-glucosamine 1-phosphate + CoA + H+ | cytosol | 2.3.1.157 | 886718.3.592_5_4.peg | -
glutamine synthetase (uaaAgld) | ATP + Ammonium + Undecaprenyl-diphospho-N-acetylmuramoyl-(N-acetylglucosamine)-L-alanyl-D-glutamyl-L-lysyl-D-alanyl-D-alanine => ADP + H+ + phosphate + Undecaprenyl-diphospho-N-acetylmuramoyl-(N-acetylglucosamine)-L-alanyl-D-glutaminyl-L-lysyl-D-alanyl-D-alanine | cytosol | 6.3.1.2 | SEEE1559_RS32770 | -
Hexadecanoyl(palmitoyl)-glycerol-3-phosphate O-acyltransferase | Glycerol 3-phosphate + fa6coa,Iso-C16:0 CoA Isohexadecanoyl-CoA <=> 1-hexadecanoyl-sn-glycerol 3-phosphate + CoA | cytosol | - | SEEE1559_RS46275 or (SEEE1559_RS31460 and SEEE1559_RS34210) | -
phosphoglucosamine mutase | D-Glucosamine 1-phosphate <=> D-Glucosamine 6-phosphate | cytosol | 5.4.2.10 | 886718.3.1437_3.peg | -
Stearoyl-glycerol-3-phosphate O-acyltransferase | Glycerol 3-phosphate + Stearoyl-CoA (n-C18:0CoA) => 1-octadecanoyl-sn-glycerol 3-phosphate + CoA | cytosol | - | SEEE1559_RS46275 or (SEEE1559_RS34210 and SEEE1559_RS31460) | -
Tetradecanoyl-CoA(myristoyl)-glycerol-3-phosphate O-acyltransferase | Glycerol 3-phosphate + Tetradecanoyl-CoA (n-C14:0CoA) <=> 1-tetradecanoyl-sn-glycerol 3-phosphate + CoA | cytosol | - | SEEE1559_RS46275 or (SEEE1559_RS31460 and SEEE1559_RS34210) | -
dTDP-4-amino-4,6-dideoxy-D-glucose transaminase | dTDP-4-dehydro-6-deoxy-alpha-D-glucose(2-) + L-glutamate => 2-Oxoglutarate + dTDP-4-amino-4,6-dideoxy-D-galactose | cytosol | 2.6.1.59 | SEEE1559_RS24920 | -
dTDP-4-amino-4,6-dideoxy-D-glucose acetyltransferase | Acetyl-CoA + dTDP-4-amino-4,6-dideoxy-D-galactose => CoA + dTDP-4-acetamido-4,6-dideoxy-D-galactose + H+ | cytosol | 2.3.1.210 | SEEE1559_RS24915 | -
DTDP-4-Dehydrorhamnose 3, 5-Epimerase | dTDP-4-dehydro-6-deoxy-alpha-D-glucose(2-) => dTDP-4-dehydro-6-deoxy-L-mannose(2-) | cytosol | 5.1.3.13 | SEEE1559_RS26285 | -
myristoyl-lipoteichoic acid synthesis (n=24), linked, N-acetylglucosamine substituted | Myristoyllipoteichoic acid (n=24), linked, unsubstituted + 24 UDP-N-acetyl-alpha-D-glucosamine(2-) <=> 24 H+ + Myristoyllipoteichoic acid (n=24), linked, N-acetyl-D-glucosamine + 24 UDP | cytosol | 2.7.8.- | SEEE1559_RS24885 | -
palmitoyl-lipoteichoic acid synthesis (n=24), linked, N-acetylglucosamine substituted | Palmitoyllipoteichoic acid (n=24), linked, unsubstituted + 24 UDP-N-acetyl-alpha-D-glucosamine(2-) <=> 24 H+ + Palmitoyllipoteichoic acid (n=24), linked, N-acetyl-D-glucosamine + 24 UDP | cytosol | 2.7.8.- | SEEE1559_RS24885 | -
stearoyl-lipoteichoic acid synthesis (n=24), linked, N-acetylglucosamine substituted | Stearoyllipoteichoic acid (n=24), linked, unsubstituted + 24 UDP-N-acetyl-alpha-D-glucosamine(2-) <=> 24 H+ + Stearoyllipoteichoic acid (n=24), linked, N-acetyl-D-glucosamine + 24 UDP | cytosol | 2.7.8.- | SEEE1559_RS24885 | -
anteisopentadecanoyl-lipoteichoic acid synthesis (n=24), linked, N-acetylglucosamine substituted | Anteisopentadecanoyllipoteichoic acid (n=24), linked, unsubstituted + 24 UDP-N-acetyl-alpha-D-glucosamine(2-) <=> Anteisopentadecanoyllipoteichoic acid (n=24), linked, N-acetyl-D-glucosamine + 24 H+ + 24 UDP | cytosol | 2.7.8.- | SEEE1559_RS24885 | -
anteisoheptadecanoyl-lipoteichoic acid synthesis (n=24), linked, N-acetylglucosamine substituted | Anteisoheptadecanoyllipoteichoic acid (n=24), linked, unsubstituted + 24 UDP-N-acetyl-alpha-D-glucosamine(2-) <=> Anteisoheptadecanoyllipoteichoic acid (n=24), linked, N-acetyl-D-glucosamine + 24 H+ + 24 UDP | cytosol | 2.7.8.- | SEEE1559_RS24885 | -
isotetradecanoyl-lipoteichoic acid synthesis (n=24), linked, N-acetylglucosamine substituted | Isotetradecanoyllipoteichoic acid (n=24), linked, unsubstituted + 24 UDP-N-acetyl-alpha-D-glucosamine(2-) <=> 24 H+ + Isotetradecanoyllipoteichoic acid (n=24), linked, N-acetyl-D-glucosamine + 24 UDP | cytosol | 2.7.8.- | SEEE1559_RS24885 | -
isopentadecanoyl-lipoteichoic acid synthesis (n=24), linked, N-acetylglucosamine substituted | Isopentadecanoyllipoteichoic acid (n=24), linked, unsubstituted + 24 UDP-N-acetyl-alpha-D-glucosamine(2-) <=> 24 H+ + Isopentadecanoyllipoteichoic acid (n=24), linked, N-acetyl-D-glucosamine + 24 UDP | cytosol | 2.7.8.- | SEEE1559_RS24885 | -
isohexadecanoyl-lipoteichoic acid synthesis (n=24), linked, N-acetylglucosamine substituted | Isohexadecanoyllipoteichoic acid (n=24), linked, unsubstituted + 24 UDP-N-acetyl-alpha-D-glucosamine(2-) <=> 24 H+ + Isohexadecanoyllipoteichoic acid (n=24), linked, N-acetyl-D-glucosamine + 24 UDP | cytosol | 2.7.8.- | SEEE1559_RS24885 | -
isoheptadecanoyl-lipoteichoic acid synthesis (n=24), linked, N-acetylglucosamine substituted | Isoheptadecanoyllipoteichoic acid (n=24), linked, unsubstituted + 24 UDP-N-acetyl-alpha-D-glucosamine(2-) <=> 24 H+ + Isoheptadecanoyllipoteichoic acid (n=24), linked, N-acetyl-D-glucosamine + 24 UDP | cytosol | 2.7.8.- | SEEE1559_RS24885 | -
UDP-N-acetylenolpyruvoylglucosamine reductase | H+ + NADPH + UDP-N-acetyl-3-O-(1-carboxyvinyl)-D-glucosamine => NADP+ + UDP-N-acetylmuramate | cytosol | 1.1.1.158 | SEEE1559_RS42405 | -
UDP-N-acetylmuramoyl-L-alanine synthetase | L-alanine + ATP + UDP-N-acetylmuramate => ADP + H+ + phosphate + UDP-N-acetylmuramoyl-L-alanine | cytosol | 6.3.2.8 | SEEE1559_RS29060 | -
UDP-N-acetylmuramoyl-L-alanyl-D-glutamate synthetase | ATP + D-Glutamate + UDP-N-acetylmuramoyl-L-alanine => ADP + H+ + phosphate + UDP-N-acetylmuramoyl-L-alanyl-D-glutamate | cytosol | 6.3.2.9 | SEEE1559_RS29045 | -
UDP-N-acetylmuramoyl-L-alanyl-D-glutamyl-meso-2,6-diaminopimelate synthetase | meso-2,6-Diaminoheptanedioate + ATP + UDP-N-acetylmuramoyl-L-alanyl-D-glutamate => ADP + H+ + phosphate + UDP-N-acetylmuramoyl-L-alanyl-D-gamma-glutamyl-meso-2,6-diaminopimelate | cytosol | 6.3.2.13 | SEEE1559_RS29030 | -
UDP-N-acetylmuramoyl-L-alanyl-D-glutamyl-meso-2,6-diaminopimeloyl-D-alanyl-D-alanine synthetase | D-Alanyl-D-alanine + ATP + UDP-N-acetylmuramoyl-L-alanyl-D-gamma-glutamyl-meso-2,6-diaminopimelate => ADP + H+ + phosphate + UDP-N-acetylmuramoyl-L-alanyl-D-glutamyl-meso-2,6-diaminopimeloyl-D-alanyl-D-alanine | cytosol | 6.3.2.15 | - | -
phospho-N-acetylmuramoyl-pentapeptide-transferase (meso-2,6-diaminopimelate) | Undecaprenyl phosphate + UDP-N-acetylmuramoyl-L-alanyl-D-glutamyl-meso-2,6-diaminopimeloyl-D-alanyl-D-alanine => Undecaprenyl-diphospho-N-acetylmuramoyl-L-alanyl-D-glutamyl-meso-2,6-diaminopimeloyl-D-alanyl-D-alanine + UMP | cytosol | 2.7.8.13 | SEEE1559_RS29040 | -
UDP-N-acetylglucosamine-N-acetylmuramyl-(pentapeptide)pyrophosphoryl-undecaprenol N-acetylglucosamine transferase | UDP-N-acetyl-alpha-D-glucosamine(2-) + Undecaprenyl-diphospho-N-acetylmuramoyl-L-alanyl-D-glutamyl-meso-2,6-diaminopimeloyl-D-alanyl-D-alanine => H+ + Undecaprenyl-diphospho-N-acetylmuramoyl-(N-acetylglucosamine)-L-ala-D-glu-meso-2,6-diaminopimeloyl-D-ala-D-ala + UDP | cytosol | 2.4.1.227 | SEEE1559_RS29055 | -
glutamine synthetase (uaagmda) | ATP + Ammonium + Undecaprenyl-diphospho-N-acetylmuramoyl-(N-acetylglucosamine)-L-ala-D-glu-meso-2,6-diaminopimeloyl-D-ala-D-ala => ADP + H+ + phosphate + Undecaprenyl-diphospho-N-acetylmuramoyl-(N-acetylglucosamine)-L-alanyl-D-glutaminyl-meso-2,6-diaminopimeloyl-D-alanyl-D-alanine | cytosol | 6.3.1.2 | SEEE1559_RS32770 | -
Peptidoglycan subunit synthesis | Peptidoglycan polymer (n-1 subunits) + H+ + Undecaprenyl-diphospho-N-acetylmuramoyl-(N-acetylglucosamine)-L-ala-D-glu-meso-2,6-diaminopimeloyl-D-ala-D-ala => Peptidoglycan polymer (n subunits) + CO2 + Undecaprenyl diphosphate | cytosol | - | SEEE1559_RS29380 or SEEE1559_RS29750 | -
undecaprenyl-diphosphatase | H2O + Undecaprenyl diphosphate => H+ + phosphate + Undecaprenyl phosphate | cytosol | 3.6.1.27 | SEEE1559_RS31470 | -
UDP-N-acetylglucosamine:undecaprenylphosphate N-acetylglucosamine -1-phosphate transferase | UDP-N-acetyl-alpha-D-glucosamine(2-) + Undecaprenyl phosphate => UMP + Undecaprenyl diphospho N-acetyl-glucosamine | cytosol | 2.7.8.33 | SEEE1559_RS24885 | -
phospho-N-acetylmuramoyl-pentapeptide-transferase (gamma-glutamate) | UDP-N-acetylmuramoyl-L-alanyl-gamma-D-glutamyl-L-lysyl-D-alanyl-D-alanine + Undecaprenyl phosphate => Undecaprenyl-diphospho-N-acetylmuramoyl-L-alanyl-gamma-D-glutamyl-L-lysyl-D-alanyl-D-alanine + UMP | cytosol | 2.7.8.13 | SEEE1559_RS29040 | -
UDP-N-acetylglucosamine-N-acetylmuramyl-(pentapeptide)pyrophosphoryl-undecaprenol N-acetylglucosamine transferase | Undecaprenyl-diphospho-N-acetylmuramoyl-L-alanyl-gamma-D-glutamyl-L-lysyl-D-alanyl-D-alanine + UDP-N-acetyl-alpha-D-glucosamine(2-) => H+ + Undecaprenyl-diphospho-N-acetylmuramoyl-(N-acetylglucosamine)-L-alanyl-gamma-D-glutamyl-L-lysyl-D-alanyl-D-alanine + UDP | cytosol | 2.4.1.227 | SEEE1559_RS29055 | -
glutamine synthetase (uaaGgla) | ATP + Ammonium + Undecaprenyl-diphospho-N-acetylmuramoyl-(N-acetylglucosamine)-L-alanyl-gamma-D-glutamyl-L-lysyl-D-alanyl-D-alanine => ADP + H+ + phosphate + Undecaprenyl-diphospho-N-acetylmuramoyl-(N-acetylglucosamine)-L-alanyl-D-isoglutaminyl-L-lysyl-D-alanyl-D-alanine | cytosol | 6.3.1.2 | SEEE1559_RS32770 | -
Undecaprenyl diphosphate synthase | Farnesyl diphosphate + 8 Isopentenyl diphosphate => 8 Diphosphate + Undecaprenyl diphosphate | cytosol | 2.5.1.31 | SEEE1559_RS29540 | -
URFGTT | 2-Octaprenyl-6-methoxy-1,4-benzoquinone + S-Adenosyl-L-methionine => 2-Octaprenyl-3-methyl-6-methoxy-1,4-benzoquinone + S-Adenosyl-L-homocysteine + H+ | cytosol | 2.1.1.- | 886718.3.1850_13.peg | -

Genes: SEEE1559_RS24885, SEEE1559_RS24560, SEEE1559_RS24565, 886718.3.592_5_4.peg, SEEE1559_RS32770, SEEE1559_RS46275, SEEE1559_RS31460, SEEE1559_RS34210, SEEE1559_RS29040, SEEE1559_RS29380, SEEE1559_RS29750, 886718.3.1437_3.peg, SEEE1559_RS24915, SEEE1559_RS24920, SEEE1559_RS26285, SEEE1559_RS29030, SEEE1559_RS29055, SEEE1559_RS29045, SEEE1559_RS29060, SEEE1559_RS42405, SEEE1559_RS31470, SEEE1559_RS29540, 886718.3.1850_13.peg